One subsystem of Gut microbiome atlas model msp_0626, a genome-scale metabolic model of Citrobacter portucalensis (metagenomic species pangenome msp_0626): 61 reactions.
The model file names no subsystems; reactions are grouped by the subsystem or pathway that their identifiers have in BiGG, VMH, KEGG or MetaCyc, so a group may be only a fragment of its pathway.

- H2O + ATP → ADP + Phosphate + H+ in the cytosol. ATP phosphohydrolase (protein-secreting) (EC 3.6.1.3, 3.6.1.5, 3.6.1.8, 3.6.1.15, 3.6.3.1, 3.6.3.2, 3.6.3.3, 3.6.3.4, 3.6.3.5, 3.6.3.6, 3.6.3.7, 3.6.3.8, 3.6.3.9, 3.6.3.10, 3.6.3.11, 3.6.3.12, 3.6.3.14, 3.6.3.15, 3.6.3.16, 3.6.3.17, 3.6.3.18, 3.6.3.19, 3.6.3.20, 3.6.3.21, 3.6.3.22, 3.6.3.23, 3.6.3.24, 3.6.3.25, 3.6.3.26, 3.6.3.27, 3.6.3.28, 3.6.3.29, 3.6.3.30, 3.6.3.31, 3.6.3.32, 3.6.3.33, 3.6.3.34, 3.6.3.35, 3.6.3.36, 3.6.3.37, 3.6.3.38, 3.6.3.39, 3.6.3.40, 3.6.3.41, 3.6.3.42, 3.6.3.43, 3.6.3.44, 3.6.3.46, 3.6.3.47, 3.6.3.48, 3.6.3.49, 3.6.3.50, 3.6.3.51, 3.6.3.52, 3.6.3.53, 3.6.4.1, 3.6.4.2, 3.6.4.3, 3.6.4.4, 3.6.4.5, 3.6.4.6, 3.6.4.7, 3.6.4.8, 3.6.4.9, 3.6.4.10, 3.6.4.11, 3.6.1.-), no gene assigned.
- H2O + ATP → PPi + AMP in the cytosol. ATP pyrophosphohydrolase (EC 3.6.1.8), no gene assigned.
- ATP → PPi + cAMP in the cytosol. ATP pyrophosphate-lyase (cyclizing) (EC 4.6.1.1), no gene assigned.
- ATP + AMP ⇌ 2 ADP in the cytosol. ATP:AMP phosphotransferase (EC 2.7.4.3), no gene assigned.
- ATP + CO2 + NH3 ⇌ ADP + H+ + Carbamoylphosphate in the cytosol. ATP:carbamate phosphotransferase (EC 2.7.2.2), no gene assigned.
- H2O + AMP ⇌ ribose-5-phosphate + Adenine in the cytosol. AMP phosphoribohydrolase (EC 3.2.2.4), no gene assigned.
- PRPP + Adenine → PPi + AMP in the cytosol. AMP:pyrophosphate phosphoribosyltransferase (EC 2.4.2.7, 2.4.2.8), no gene assigned.
- H2O + H+ + Adenine → NH3 + HYXN in the cytosol. Adenine aminohydrolase (EC 3.5.4.2), no gene assigned.
- PRPP + HYXN → PPi + IMP in the cytosol. IMP:pyrophosphate phosphoribosyltransferase (EC 2.4.2.8), no gene assigned.
- H2O + IMP ⇌ FAICAR in the cytosol. IMP 1,2-hydrolase (decyclizing) (EC 3.5.4.10), no gene assigned.
- H2O + NAD + IMP ⇌ NADH + H+ + XMP in the cytosol. IMP:NAD+ oxidoreductase (EC 1.1.1.205), no gene assigned.
- ATP + NH3 + XMP ⇌ PPi + AMP + H+ + GMP in the cytosol. Xanthosine-5'-phosphate:ammonia ligase (AMP-forming) (EC 6.3.4.1, 6.3.5.2), no gene assigned.
- ATP + GMP ⇌ ADP + GDP in the cytosol. ATP:(d)GMP phosphotransferase (EC 2.7.4.8), no gene assigned.
- H2O + ATP + L-Glutamine + XMP → PPi + AMP + L-Glutamate + H+ + GMP in the cytosol. Xanthosine-5'-phosphate:L-glutamine amido-ligase (AMP-forming) (EC 6.3.5.2), no gene assigned.
- GTP + L-Aspartate + IMP ⇌ Phosphate + GDP + 2 H+ + Adenylosuccinate in the cytosol. IMP:L-aspartate ligase (GDP-forming) (EC 6.3.4.4), no gene assigned.
- Adenylosuccinate ⇌ AMP + Fumarate in the cytosol. N6-(1,2-Dicarboxyethyl)AMP AMP-lyase (EC 4.3.2.2), no gene assigned.
- SAICAR ⇌ Fumarate + AICAR in the cytosol. 1-(5'-Phosphoribosyl)-5-amino-4-(N-succinocarboxamide)-imidazole (EC 4.3.2.2), no gene assigned.
- 10-Formyltetrahydrofolate + AICAR → Tetrahydrofolate + FAICAR in the cytosol. 10-Formyltetrahydrofolate:5'-phosphoribosyl-5-amino-4- (EC 2.1.2.3), no gene assigned.
- H2O + NAD + HYXN ⇌ NADH + H+ + XAN in the cytosol. Xanthine:NAD+ oxidoreductase (EC 1.17.1.4, 1.1.1.204), no gene assigned.
- H2O + NAD + XAN → NADH + H+ + Urate in the cytosol. xanthine:NAD+ oxidoreductase (EC 1.17.1.4, 1.1.1.204), no gene assigned.
- PRPP + XAN → PPi + XMP in the cytosol. XMP:pyrophosphate phosphoribosyltransferase (EC 2.4.2.22, 2.4.2.8), no gene assigned.
- Phosphate + H+ + Xanthosine ⇌ XAN + Ribose 1-phosphate in the cytosol. Xanthosine:orthophosphate ribosyltransferase (EC 2.4.2.1), no gene assigned.
- Phosphate + H+ + Adenosine ⇌ Adenine + Ribose 1-phosphate in the cytosol. Adenosine:orthophosphate ribosyltransferase (EC 2.4.2.1), no gene assigned.
- Phosphate + H+ + Deoxyadenosine ⇌ Adenine + deoxyribose-1-phosphate in the cytosol. Deoxyadenosine:orthophosphate ribosyltransferase (EC 2.4.2.1, 2.4.2.4), no gene assigned.
- Phosphate + H+ + Deoxyguanosine ⇌ Guanine + deoxyribose-1-phosphate in the cytosol. Deoxyguanosine:orthophosphate ribosyltransferase (EC 2.4.2.1, 2.4.2.4), no gene assigned.
- PRPP + Guanine → PPi + GMP in the cytosol. GMP:pyrophosphate phosphoribosyltransferase (EC 2.4.2.7, 2.4.2.8, 2.4.2.22), no gene assigned.
- Phosphate + H+ + Guanosine ⇌ Guanine + Ribose 1-phosphate in the cytosol. guanosine:orthophosphate ribosyltransferase (EC 2.4.2.1, 2.4.2.15), no gene assigned.
- Phosphate + H+ + Inosine ⇌ HYXN + Ribose 1-phosphate in the cytosol. inosine:orthophosphate ribosyltransferase (EC 2.4.2.1, 2.4.2.15), no gene assigned.
- Phosphate + H+ + Deoxyinosine ⇌ HYXN + deoxyribose-1-phosphate in the cytosol. Deoxyinosine:orthophosphate ribosyltransferase (EC 2.4.2.1, 2.4.2.4), no gene assigned.
- H2O + AppppA → ATP + AMP in the cytosol. P1,P4-Bis(5'-adenosyl) tetraphosphate nucleotidohydrolase (EC 3.6.1.17), no gene assigned.
- H2O + GTP → PPi + GMP in the cytosol. Guanosine 5'-triphosphate pyrophosphohydrolase (EC 3.6.1.8, 3.6.1.19), no gene assigned.
- ATP + GTP → AMP + Guanosine 5'-triphosphate,3'-diphosphate in the cytosol. ATP:GTP 3'-pyrophosphotransferase (EC 2.7.6.5), no gene assigned.
- H2O + Guanosine 5'-triphosphate,3'-diphosphate → Phosphate + H+ + Guanosine 3',5'-bis(diphosphate) in the cytosol. Guanosine 3'-diphosphate 5'-triphosphate 5'-phosphohydrolase (EC 3.6.1.11, 3.6.1.40), no gene assigned.
- H2O + Guanosine 3',5'-bis(diphosphate) → PPi + GDP in the cytosol. Guanosine-3',5'-bis(diphosphate) 3'-pyrophosphohydrolase (EC 3.1.7.2), no gene assigned.
- GDP + Phosphoenolpyruvate → Pyruvate + GTP in the cytosol. GTP:pyruvate O2-phosphotransferase (EC 2.7.1.40), no gene assigned.
- GTP → PPi + cGMP in the cytosol. GTP pyrophosphate-lyase (cyclizing) (EC 4.6.1.1, 4.6.1.2), no gene assigned.
- H2O + 3-phosphoadenylylsulfate → Adenosine 3-5-bisphosphate + Sulfate + H+ in the cytosol. 3'-Phosphoadenylylsulfate nucleotidohydrolase (EC 3.6.1.9, 3.6.2.2), no gene assigned.
- ATP + Sulfate + H+ → PPi + APS in the cytosol. ATP:sulfate adenylyltransferase (EC 2.7.7.4), no gene assigned.
- H2O + ITP → PPi + IMP in the cytosol. Inosine 5'-triphosphate pyrophosphohydrolase (EC 3.6.1.8, 3.6.1.19), no gene assigned.
- H2O + ADPribose → AMP + ribose-5-phosphate in the cytosol. ADPribose ribophosphohydrolase (EC 3.6.1.13), no gene assigned.
- H2O + L-Glutamine + PRPP → PPi + L-Glutamate + 5-Phosphoribosylamine in the cytosol. 5-Phosphoribosylamine:pyrophosphate phosphoribosyltransferase (EC 2.4.2.14), no gene assigned.
- ATP + Glycine + 5-Phosphoribosylamine → ADP + Phosphate + H+ + GAR in the cytosol. 5-Phospho-D-ribosylamine:glycine ligase (ADP-forming) (EC 6.3.4.13), no gene assigned.
- 10-Formyltetrahydrofolate + GAR → H+ + Tetrahydrofolate + N-Formyl-GAR in the cytosol. 10-Formyltetrahydrofolate:5'-phosphoribosylglycinamide (EC 2.1.2.2), no gene assigned.
- H2O + ATP + L-Glutamine + N-Formyl-GAR → ADP + Phosphate + L-Glutamate + H+ + 5'-Phosphoribosylformylglycinamidine in the cytosol. 5'-Phosphoribosylformylglycinamide:L-glutamine amido-ligase (EC 6.3.5.3), no gene assigned.
- ATP + 5'-Phosphoribosylformylglycinamidine ⇌ ADP + Phosphate + H+ + AIR in the cytosol. 2-(Formamido)-N1-(5-phosphoribosyl)acetamidine cyclo-ligase (EC 6.3.3.1), no gene assigned.
- ATP + H2CO3 + AIR → ADP + Phosphate + 2 H+ + 5-phosphoribosyl-5-carboxyaminoimidazole in the cytosol. 5-amino-1-(5-phospho-D-ribosyl)imidazole:carbon-dioxide ligase (EC 6.3.4.18), no gene assigned.
- H2O + GppppG → GTP + GMP in the cytosol. P1,P4-Bis(5'-nucleosyl)-tetraphosphate nucleotidohydrolase (EC 3.6.1.17), no gene assigned.
- H2O + H+ + Adenosine → NH3 + Inosine in the cytosol. Adenosine aminohydrolase (EC 3.5.4.4), no gene assigned.
- H+ + Deoxyguanosine + Triphosphate → H2O + dGTP in the cytosol. dGTP triphosphohydrolase (EC 3.1.5.1), no gene assigned.
- H2O + dGTP → PPi + dGMP in the cytosol. 2'-Deoxyguanosine 5'-triphosphate pyrophosphohydrolase (EC 3.6.1.19), no gene assigned.
- ATP + dGMP ⇌ ADP + dGDP in the cytosol. ATP:(d)GMP phosphotransferase (EC 2.7.4.12, 2.7.4.8), no gene assigned.
- Phosphoenolpyruvate + dGDP → Pyruvate + dGTP in the cytosol. dATP:pyruvate O2-phosphotransferase (EC 2.7.1.40), no gene assigned.
- H2O + H+ + Deoxyadenosine → NH3 + Deoxyinosine in the cytosol. Deoxyadenosine aminohydrolase (EC 3.5.4.4), no gene assigned.
- H2O + XppppX → XMP + XTP in the cytosol. P1,P4-Bis(5'-nucleosyl)-tetraphosphate nucleotidohydrolase (EC 3.6.1.17), no gene assigned.
- H2O + XTP → PPi + XMP in the cytosol. XTP pyrophosphohydrolase (EC 3.6.1.19), no gene assigned.
- H2O + dITP → PPi + dIMP in the cytosol. 2'-Deoxyinosine-5'-triphosphate pyrophosphohydrolase (EC 3.6.1.19), no gene assigned.
- PRPP + 5-Amino-4-imidazolecarboxyamide → PPi + AICAR in the cytosol. 1-(5'-Phosphoribosyl)-5-amino-4-imidazolecarboxamide:pyrophosphate (EC 2.4.2.7), no gene assigned.
- ATP + L-Aspartate + 5'-Phosphoribosyl-4-carboxy-5-aminoimidazole → ADP + Phosphate + 2 H+ + SAICAR in the cytosol. 1-(5-Phosphoribosyl)-5-amino-4-carboxyimidazole:L-aspartate ligase (EC 6.3.2.6), no gene assigned.
- 5'-Phosphoribosyl-4-carboxy-5-aminoimidazole → H+ + 5-phosphoribosyl-5-carboxyaminoimidazole in the cytosol. 5-carboxyamino-1-(5-phospho-D-ribosyl)imidazole carboxymutase (EC 5.4.99.18), no gene assigned.
- GDP + trdrd → H2O + dGDP + trdox in the cytosol. Ribonucleotide reductase: GDP (EC 1.17.4.1), no gene assigned.
- GTP + trdrd → H2O + dGTP + trdox in the cytosol. Ribonucleotide reductase: GTP (EC 1.17.4.2), no gene assigned.

Subsystem: Purine metabolism